Taurine and hypotaurine metabolism - Weissella ceti WS105
KEGG pathway wci00430
Organism: Weissella ceti WS105 (Prokaryotes > Bacteria > Bacilli > Weissella)
Derived from the reference map by orthology, which does not show that the pathway is active here.
Class: Metabolism > Metabolism of other amino acids

Phosphate acetyltransferase-acetate kinase pathway, acetyl-CoA => acetate (module M00579, complete in this genome):
(1) Acetyl-CoA <=> Acetyl phosphate. Acetyl-CoA + Orthophosphate <=> CoA + Acetyl phosphate (R00230, EC 2.3.1.8). Catalysed by phosphate acetyltransferase: WS105_0203.
(2) Acetyl phosphate <=> Acetate. ATP + Acetate <=> ADP + Acetyl phosphate (R00315, EC 2.7.2.1). Catalysed by acetate kinase: WS105_0769.

Modules complete in this genome:
  Phosphate acetyltransferase-acetate kinase pathway, acetyl-CoA => acetate (M00579)
